Model Exported from COBRA Toolbox (emilpaulitz/PCM): MetaCyc:vitamin E biosynthesis (tocopherols)
Organism: an organism or community that the file does not name
12 reactions and 5 genes.

- O2, oxygen + 3-(4-Hydroxyphenyl)pyruvate + 7.53333 prot_P93836 => Homogentisate + CO2, carbon dioxide in the chloroplast. 4-hydroxyphenylpyruvate:oxygen oxidoreductase (hydroxylating,decarboxylating); 1.13.11.27, encoded by At1g06570.
- Homogentisate + [PR010401] Phytyl_diphosphate + 5.83112 prot_Q8VWJ1 => Diphosphate, Pyrophosphate + 2-Methyl-6-phytylquinol + CO2, carbon dioxide in the chloroplast. phytyl-diphosphate:homogentisate phytyltransferase (decarboxylating) (EC 2.5.1.115), encoded by At2g18950. Imported from aragem model, gpr from Uniprot
- 2-Methyl-6-phytylquinol + S-Adenosylmethionine + 0.150496 prot_Q9LY74 => H+, proton + 2,3-Dimethyl-5-phytylquinol + Adenosylhomocysteine in the chloroplast. S-adenosyl-L-methionine:2-methyl-6-phytyl-1,4-benzoquinol C3-methyltransferase (EC 2.1.1.295), encoded by At3g63410.
- H+, proton + 2,3-Dimethyl-5-phytylquinol + Adenosylhomocysteine + 0.194986 prot_Q9LY74 => 2-Methyl-6-phytylquinol + S-Adenosylmethionine in the chloroplast. S-adenosyl-L-methionine:2-methyl-6-phytyl-1,4-benzoquinol C3-methyltransferase (reversible) (EC 2.1.1.295), encoded by At3g63410.
- 2-Methyl-6-phytylquinol + 0.625611 prot_Q94FY7 => delta-Tocopherol in the chloroplast. delta-tocopherol lyase (decyclizing) (EC 5.5.1.24), encoded by At4g32770.
- delta-Tocopherol + 0.754851 prot_Q94FY7 => 2-Methyl-6-phytylquinol in the chloroplast. delta-tocopherol lyase (decyclizing) (reversible) (EC 5.5.1.24), encoded by At4g32770.
- delta-Tocopherol + S-Adenosylmethionine + 352546 prot_Q9ZSK1 => H+, proton + beta-Tocopherol + Adenosylhomocysteine in the chloroplast. S-adenosyl-L-methionine:delta-tocopherol 5-O-methyltransferase (EC 2.1.1.95), encoded by At1g64970. Imported from aragem model, gpr from Uniprot
- H+, proton + alpha-Tocopherol + Adenosylhomocysteine + 0.44804 prot_standard => beta-Tocopherol + S-Adenosylmethionine in the chloroplast. (reversible), no gene assigned. Enzyme not yet characterized but beta-tocopherol can be produced and alpha-tocopherol is the most active vitamin E
- beta-Tocopherol + S-Adenosylmethionine + 0.44804 prot_standard => H+, proton + alpha-Tocopherol + Adenosylhomocysteine in the chloroplast. rxn07339, no gene assigned. Enzyme not yet characterized but beta-tocopherol can be produced and alpha-tocopherol is the most active vitamin E
- gamma-Tocopherol + S-Adenosylmethionine + 35254.6 prot_Q9ZSK1 => H+, proton + alpha-Tocopherol + Adenosylhomocysteine in the chloroplast. S-adenosyl-L-methionine:gamma-tocopherol 5-O-methyltransferase (EC 2.1.1.95), encoded by At1g64970. Imported from aragem model, gpr from Uniprot
- 2,3-Dimethyl-5-phytylquinol + 0.506237 prot_Q94FY7 => gamma-Tocopherol in the chloroplast. gamma-tocopherol lyase (decyclizing) (EC 5.5.1.24), encoded by At4g32770.
- gamma-Tocopherol + 0.677927 prot_Q94FY7 => 2,3-Dimethyl-5-phytylquinol in the chloroplast. gamma-tocopherol lyase (decyclizing) (reversible) (EC 5.5.1.24), encoded by At4g32770.

Genes: At1g06570, At1g64970, At2g18950, At3g63410, At4g32770